A KEGG organism pathway
Organism: Vagococcus lutrae (Prokaryotes > Bacteria > Bacilli > Vagococcus)
The steps and any description are KEGG's general ones. This genome's genes are matched to them by orthology.
Only part of this genome's gene assignments is listed here. (part 2 of 3)

## Reaction sequence 18
Step 7: Isopentenyl diphosphate <=> Dimethylallyl diphosphate (R01123, EC 5.3.3.2). Catalysed by isopentenyl-diphosphate Delta-isomerase: fni (M2919_02015).

## Reaction sequence 19 (genes listed for only part of it)
Step 1: Acetyl-CoA <=> Malonyl-CoA. ATP + Acetyl-CoA + HCO3- <=> ADP + Orthophosphate + Malonyl-CoA (R00742, EC 6.4.1.2). Catalysed by acetyl-CoA carboxylase, biotin carboxylase subunit: M2919_03005; acetyl-CoA carboxylase carboxyl transferase subunit alpha: M2919_02995; acetyl-CoA carboxylase carboxyl transferase subunit beta: accD (M2919_03000); acetyl-CoA carboxylase biotin carboxyl carrier protein: accB (M2919_03015).
Step 2: Malonyl-CoA <=> Malonyl-[acyl-carrier protein]. Malonyl-CoA + Acyl-carrier protein <=> CoA + Malonyl-[acyl-carrier protein] (R01626, EC 2.3.1.39). Catalysed by [acyl-carrier-protein] S-malonyltransferase: fabD (M2919_03030).
Step 3: From the substrate of step 1: Acetyl-CoA <=> Acetyl-[acyl-carrier protein]. Reaction R01624.
Step 4: Acetyl-[acyl-carrier protein] + Malonyl-[acyl-carrier protein] <=> Acetoacetyl-[acp]. Reaction R04355 (fabF), as in step 1 of reaction sequence 1.

## Reaction sequence 20 (genes listed for only part of it)
Step 1: UDP <=> dUDP. Reaction R02018 (nrdE, nrdF), as in step 7 of reaction sequence 17.
Step 2: dUDP <=> dUTP. Reaction R02331.
Step 3: dUTP <=> dUMP. Reaction R02100.
Step 4: dUMP <=> dTMP. dUMP + 5,10-Methylenetetrahydrofolate <=> Dihydrofolate + dTMP (R02101, EC 2.1.1.45). Catalysed by thymidylate synthase: M2919_01590.
Step 5: dTMP <=> dTDP. ATP + dTMP <=> ADP + dTDP (R02094, EC 2.7.4.9). Catalysed by dTMP kinase: tmk (M2919_05350).
Step 6: dTDP <=> dTTP. Reaction R02093.

## Reaction sequence 21 (genes listed for only part of it)
Step 1: IMP <=> N6-(1,2-Dicarboxyethyl)-AMP. Reaction R01135.
Step 2: N6-(1,2-Dicarboxyethyl)-AMP <=> AMP. N6-(1,2-Dicarboxyethyl)-AMP <=> Fumarate + AMP (R01083, EC 4.3.2.2). Catalysed by adenylosuccinate lyase: M2919_08590.
Step 3: AMP <=> ADP. ATP + AMP <=> 2 ADP (R00127, EC 2.7.4.3). Catalysed by adenylate kinase: M2919_06840.
Step 4: ADP <=> ATP. Reaction R00331.

## Reaction sequence 22 (genes listed for only part of it)
Step 1: GMP <=> Guanosine. Reaction R01227.
Step 2: Guanosine <=> Guanine. Guanosine + Orthophosphate <=> Guanine + alpha-D-Ribose 1-phosphate (R02147, EC 2.4.2.1). Catalysed by purine-nucleoside phosphorylase: deoD (M2919_06695); purine/pyrimidine-nucleoside phosphorylase: M2919_03895.
Step 3: Guanine <=> Xanthine. Guanine + H2O <=> Xanthine + Ammonia (R01676, EC 3.5.4.3). Catalysed by guanine deaminase: guaD (M2919_05865).
Step 4: Xanthine <=> Urate. Reaction R02103 or R02107.

## Reaction sequence 23 (genes listed for only part of it)
Step 1: D-Fructose 6-phosphate <=> D-Mannose 6-phosphate. D-Mannose 6-phosphate <=> D-Fructose 6-phosphate (R00772, EC 5.3.1.8). Catalysed by mannose-6-phosphate isomerase: manA (M2919_07180).
Step 2: D-Mannose 6-phosphate <=> D-Mannose 1-phosphate (R01818, EC 5.4.2.8). Catalysed by phosphomannomutase: M2919_09660.
Step 3: D-Mannose 1-phosphate <=> GDP-mannose. Reaction R00885.

## Further reactions
3-Oxohexanoyl-CoA <=> Butanoyl-CoA + Acetyl-CoA. Acetyl-CoA + Butanoyl-CoA <=> CoA + 3-Oxohexanoyl-CoA (R01177, EC 2.3.1.9). Catalysed by acetyl-CoA C-acetyltransferase: M2919_08380.
Fumarate <=> (S)-Malate. (S)-Malate <=> Fumarate + H2O (R01082, EC 4.2.1.2). Catalysed by fumarate hydratase, class II: M2919_08600.
Acetaldehyde <=> Acetyl-CoA. Acetaldehyde + CoA + NAD+ <=> Acetyl-CoA + NADH + H+ (R00228, EC 1.2.1.10). Catalysed by acetaldehyde dehydrogenase / alcohol dehydrogenase: adhE (M2919_04865).
Pyruvate <=> Phosphoenolpyruvate. ATP + Pyruvate + Orthophosphate <=> AMP + Phosphoenolpyruvate + Diphosphate (R00206, EC 2.7.9.1). Catalysed by pyruvate, orthophosphate dikinase: ppdK (M2919_05075).
Pyruvate <=> Oxaloacetate. ATP + Pyruvate + HCO3- <=> ADP + Orthophosphate + Oxaloacetate (R00344, EC 6.4.1.1). Catalysed by pyruvate carboxylase: M2919_09560.
2-Oxoglutarate <=> L-Glutamate. L-Glutamate + NADP+ + H2O <=> 2-Oxoglutarate + Ammonia + NADPH + H+ (R00248, EC 1.4.1.4). Catalysed by glutamate dehydrogenase (NADP+): gdhA (M2919_09260).
L-Methionine <=> S-Adenosyl-L-methionine. Orthophosphate + Diphosphate + S-Adenosyl-L-methionine <=> ATP + L-Methionine + H2O (R00177, EC 2.5.1.6). Catalysed by S-adenosylmethionine synthetase: metK (M2919_03830).
5'-Methylthioadenosine <=> 5-Methylthio-D-ribose. 5'-Methylthioadenosine + H2O <=> Adenine + 5-Methylthio-D-ribose (R01401, EC 3.2.2.9). Catalysed by adenosylhomocysteine nucleosidase: M2919_03545.
5-Methylthio-D-ribose <=> S-Methyl-5-thio-D-ribose 1-phosphate. ATP + 5-Methylthio-D-ribose <=> ADP + S-Methyl-5-thio-D-ribose 1-phosphate (R04143, EC 2.7.1.100). Catalysed by 5-methylthioribose kinase: mtnK (M2919_01305).
1-(5'-Phosphoribosyl)-5-amino-4-(N-succinocarboxamide)-imidazole <=> 1-(5'-Phosphoribosyl)-5-amino-4-imidazolecarboxamide. 1-(5'-Phosphoribosyl)-5-amino-4-(N-succinocarboxamide)-imidazole <=> Fumarate + 1-(5'-Phosphoribosyl)-5-amino-4-imidazolecarboxamide (R04559, EC 4.3.2.2). Catalysed by adenylosuccinate lyase: M2919_08590.
3-Methyl-2-oxobutanoic acid <=> L-Valine. L-Valine + 2-Oxoglutarate <=> 3-Methyl-2-oxobutanoic acid + L-Glutamate (R01214, EC 2.6.1.42). Catalysed by branched-chain amino acid aminotransferase: M2919_02475.
(S)-3-Methyl-2-oxopentanoic acid <=> L-Isoleucine. L-Isoleucine + 2-Oxoglutarate <=> (S)-3-Methyl-2-oxopentanoic acid + L-Glutamate (R02199, EC 2.6.1.42). Catalysed by branched-chain amino acid aminotransferase: M2919_02475.
L-Glutamate <=> L-Glutamyl-tRNA(Glu). tRNA(Glu) + L-Glutamate + ATP <=> L-Glutamyl-tRNA(Glu) + Diphosphate + AMP (R05578, EC 6.1.1.24). Catalysed by nondiscriminating glutamyl-tRNA synthetase: gltX (M2919_07435).
Coproporphyrinogen III <=> Protoporphyrinogen IX. Coproporphyrinogen III + 2 S-Adenosyl-L-methionine <=> Protoporphyrinogen IX + 2 CO2 + 2 L-Methionine + 2 5'-Deoxyadenosine (R06895, EC 1.3.98.3). Catalysed by oxygen-independent coproporphyrinogen III oxidase: hemW (M2919_01385).
Malonyl-[acp] methyl ester <=> 3-Ketoglutaryl-[acp] methyl ester. Malonyl-[acp] methyl ester + Malonyl-[acyl-carrier protein] <=> 3-Ketoglutaryl-[acp] methyl ester + CO2 + Acyl-carrier protein (R10115, EC 2.3.1.179). Catalysed by 3-oxoacyl-[acyl-carrier-protein] synthase II: fabF.
3-Hydroxyglutaryl-[acp] methyl ester <=> Enoylglutaryl-[acp] methyl ester. 3-Hydroxyglutaryl-[acp] methyl ester <=> Enoylglutaryl-[acp] methyl ester + H2O (R10117, EC 4.2.1.59). Catalysed by 3-hydroxyacyl-[acyl-carrier-protein] dehydratase: fabZ.
Glutaryl-[acp] methyl ester <=> 3-Ketopimeloyl-[acp] methyl ester. Glutaryl-[acp] methyl ester + Malonyl-[acyl-carrier protein] <=> 3-Ketopimeloyl-[acp] methyl ester + CO2 + Acyl-carrier protein (R10119, EC 2.3.1.179). Catalysed by 3-oxoacyl-[acyl-carrier-protein] synthase II: fabF.
3-Hydroxypimeloyl-[acp] methyl ester <=> Enoylpimeloyl-[acp] methyl ester. 3-Hydroxypimeloyl-[acp] methyl ester <=> Enoylpimeloyl-[acp] methyl ester + H2O (R10121, EC 4.2.1.59). Catalysed by 3-hydroxyacyl-[acyl-carrier-protein] dehydratase: fabZ.
Uridine <=> alpha-D-Ribose 1-phosphate. Uridine + Orthophosphate <=> Uracil + alpha-D-Ribose 1-phosphate (R01876, EC 2.4.2.2). Catalysed by purine/pyrimidine-nucleoside phosphorylase: M2919_03895.
Riboflavin <=> FMN. ATP + Riboflavin <=> ADP + FMN (R00549, EC 2.7.1.26). Catalysed by riboflavin kinase / FMN adenylyltransferase: ribF (M2919_01380).
FMN <=> FAD. ATP + FMN <=> Diphosphate + FAD (R00161, EC 2.7.7.2). Catalysed by riboflavin kinase / FMN adenylyltransferase: ribF.
Adenylyl-[sulfur-carrier protein] <=> Thiocarboxy-[sulfur-carrier protein]. [Enzyme]-S-sulfanylcysteine + Adenylyl-[sulfur-carrier protein] + Reduced acceptor <=> AMP + Thiocarboxy-[sulfur-carrier protein] + [Enzyme]-cysteine + Acceptor (R07461, EC 2.8.1.4). Catalysed by tRNA uracil 4-sulfurtransferase: thiI (M2919_09300).
4-Amino-5-hydroxymethyl-2-methylpyrimidine diphosphate + 2-(2-Carboxy-4-methylthiazol-5-yl)ethyl phosphate <=> Thiamin monophosphate. 4-Amino-5-hydroxymethyl-2-methylpyrimidine diphosphate + 2-(2-Carboxy-4-methylthiazol-5-yl)ethyl phosphate <=> Thiamin monophosphate + Diphosphate + CO2 (R10712, EC 2.5.1.3). Catalysed by thiamine-phosphate pyrophosphorylase: thiE.
N-Acetyl-L-2-amino-6-oxopimelate <=> N6-Acetyl-LL-2,6-diaminoheptanedioate. N6-Acetyl-LL-2,6-diaminoheptanedioate + 2-Oxoglutarate <=> N-Acetyl-L-2-amino-6-oxopimelate + L-Glutamate (R04467, EC 2.6.1.-). Catalysed by aminotransferase: M2919_01000.
N6-Acetyl-LL-2,6-diaminoheptanedioate <=> LL-2,6-Diaminoheptanedioate. N6-Acetyl-LL-2,6-diaminoheptanedioate + H2O <=> Acetate + LL-2,6-Diaminoheptanedioate (R02733, EC 3.5.1.47). Catalysed by N-acetyldiaminopimelate deacetylase: M2919_00700.
LL-2,6-Diaminoheptanedioate <=> meso-2,6-Diaminoheptanedioate (R02735, EC 5.1.1.7). Catalysed by diaminopimelate epimerase: M2919_02635.
UDP-glucose <=> UDP-glucuronate. UDP-glucose + H2O + 2 NAD+ <=> UDP-glucuronate + 2 NADH + 2 H+ (R00286, EC 1.1.1.22). Catalysed by UDPglucose 6-dehydrogenase: M2919_08920.
N-Succinyl-LL-2,6-diaminoheptanedioate <=> LL-2,6-Diaminoheptanedioate. N-Succinyl-LL-2,6-diaminoheptanedioate + H2O <=> Succinate + LL-2,6-Diaminoheptanedioate (R02734, EC 3.5.1.18). Catalysed by succinyl-diaminopimelate desuccinylase: M2919_09235.
Deamino-NAD+ <=> NAD+. ATP + Deamino-NAD+ + Ammonia <=> AMP + Diphosphate + NAD+ (R00189, EC 6.3.1.5). Catalysed by NAD+ synthase: nadE (M2919_09185).
L-Leucine <=> 4-Methyl-2-oxopentanoate. L-Leucine + 2-Oxoglutarate <=> 4-Methyl-2-oxopentanoate + L-Glutamate (R01090, EC 2.6.1.42). Catalysed by branched-chain amino acid aminotransferase: M2919_02475.
[Dihydrolipoyllysine-residue (2-methylpropanoyl)transferase] S-(3-methylbutanoyl)dihydrolipoyllysine <=> 3-Methylbutanoyl-CoA + Enzyme N6-(dihydrolipoyl)lysine. 3-Methylbutanoyl-CoA + Enzyme N6-(dihydrolipoyl)lysine <=> CoA + [Dihydrolipoyllysine-residue (2-methylpropanoyl)transferase] S-(3-methylbutanoyl)dihydrolipoyllysine (R04097, EC 2.3.1.168). Catalysed by 2-oxoisovalerate dehydrogenase E2 component (dihydrolipoyl transacylase): M2919_02350.
Enzyme N6-(dihydrolipoyl)lysine <=> Enzyme N6-(lipoyl)lysine. Enzyme N6-(dihydrolipoyl)lysine + NAD+ <=> Enzyme N6-(lipoyl)lysine + NADH + H+ (R07618, EC 1.8.1.4). Catalysed by dihydrolipoyl dehydrogenase: lpdA.
4-(Cytidine 5'-diphospho)-2-C-methyl-D-erythritol <=> 2-Phospho-4-(cytidine 5'-diphospho)-2-C-methyl-D-erythritol. 4-(Cytidine 5'-diphospho)-2-C-methyl-D-erythritol + ATP <=> 2-Phospho-4-(cytidine 5'-diphospho)-2-C-methyl-D-erythritol + ADP (R05634, EC 2.7.1.148). Catalysed by 4-diphosphocytidyl-2-C-methyl-D-erythritol kinase: ispE (M2919_06245).
Adenosine <=> Inosine. Adenosine + H2O <=> Inosine + Ammonia (R01560, EC 3.5.4.4). Catalysed by adenosine deaminase: add (M2919_08575).
Inosine <=> Hypoxanthine. Inosine + Orthophosphate <=> Hypoxanthine + alpha-D-Ribose 1-phosphate (R01863, EC 2.4.2.1). Catalysed by purine-nucleoside phosphorylase: deoD; purine/pyrimidine-nucleoside phosphorylase: M2919_03895.
Thiamin monophosphate <=> Thiamine. Thiamin monophosphate + H2O <=> Thiamine + Orthophosphate (R02135, EC 3.1.3.100). Catalysed by ribosome biogenesis GTPase / thiamine phosphate phosphatase: rsgA (M2919_03665).
L-Glutamine <=> Carbamoyl phosphate. 2 ATP + L-Glutamine + HCO3- + H2O <=> 2 ADP + Orthophosphate + L-Glutamate + Carbamoyl phosphate (R00575, EC 6.3.5.5). Catalysed by carbamoyl-phosphate synthase large subunit: carB (M2919_01775).
Orotate + 5-Phospho-alpha-D-ribose 1-diphosphate <=> Orotidine 5'-phosphate. Orotidine 5'-phosphate + Diphosphate <=> Orotate + 5-Phospho-alpha-D-ribose 1-diphosphate (R01870, EC 2.4.2.10). Catalysed by orotate phosphoribosyltransferase: pyrE (M2919_01755).
Orotidine 5'-phosphate <=> UMP. Orotidine 5'-phosphate <=> UMP + CO2 (R00965, EC 4.1.1.23). Catalysed by orotidine-5'-phosphate decarboxylase: pyrF (M2919_01760).
(S)-Allantoin <=> Allantoate. (S)-Allantoin + H2O <=> Allantoate (R02425, EC 3.5.2.5). Catalysed by allantoinase: allB (M2919_06920).
S-Adenosyl-L-homocysteine <=> S-Ribosyl-L-homocysteine. S-Adenosyl-L-homocysteine + H2O <=> S-Ribosyl-L-homocysteine + Adenine (R00194, EC 3.2.2.9). Catalysed by adenosylhomocysteine nucleosidase: M2919_03545.
Ammonia <=> L-Glutamine. ATP + L-Glutamate + Ammonia <=> ADP + Orthophosphate + L-Glutamine (R00253, EC 6.3.1.2). Catalysed by glutamine synthetase: glnA (M2919_02910).
3-Oxopropanoate <=> Acetyl-CoA. 3-Oxopropanoate + CoA + NAD+ <=> Acetyl-CoA + CO2 + NADH + H+ (R00705, EC 1.2.1.18, 1.2.1.27). Catalysed by malonate-semialdehyde dehydrogenase (acetylating) / methylmalonate-semialdehyde dehydrogenase: M2919_01955.
3-Oxopropanoate <=> Acetyl-CoA. 3-Oxopropanoate + CoA + NADP+ <=> Acetyl-CoA + CO2 + NADPH + H+ (R00706, EC 1.2.1.18). Catalysed by malonate-semialdehyde dehydrogenase (acetylating) / methylmalonate-semialdehyde dehydrogenase: M2919_01955.
(GalNAc)2 (GlcA)1 (S)1 <=> DWA-2. G13043 + H2O <=> DWA-2 + N-Acetylgalactosamine (R07824, EC 3.2.1.35). Catalysed by hyaluronoglucosaminidase: M2919_07110.
L-Serine <=> Pyruvate. L-Serine <=> Pyruvate + Ammonia (R00220, EC 4.3.1.17). Catalysed by L-serine dehydratase: sdaAB (M2919_03860), sdaAA (M2919_03865).
L-Glutamate + L-Cysteine <=> gamma-L-Glutamyl-L-cysteine. ATP + L-Glutamate + L-Cysteine <=> ADP + Orthophosphate + gamma-L-Glutamyl-L-cysteine (R00894, EC 6.3.2.2). Catalysed by glutamate---cysteine ligase / glutathione synthase: gshAB (M2919_03570).
UMP <=> UDP. ATP + UMP <=> ADP + UDP (R00158, EC 2.7.4.22). Catalysed by uridylate kinase: pyrH (M2919_04440).
1D-myo-Inositol 3-phosphate <=> myo-Inositol. 1D-myo-Inositol 3-phosphate + H2O <=> myo-Inositol + Orthophosphate (R01187, EC 3.1.3.25). Catalysed by myo-inositol-1(or 4)-monophosphatase: M2919_05495.
(S)-1-Pyrroline-5-carboxylate <=> L-Proline. L-Proline + NADP+ <=> (S)-1-Pyrroline-5-carboxylate + NADPH + H+ (R01251, EC 1.5.1.2). Catalysed by pyrroline-5-carboxylate reductase: proC (M2919_02590), proC (M2919_03890).
(S)-1-Pyrroline-5-carboxylate <=> L-Proline. L-Proline + NAD+ <=> (S)-1-Pyrroline-5-carboxylate + NADH + H+ (R01248, EC 1.5.1.2). Catalysed by pyrroline-5-carboxylate reductase: proC.
Dihydrolipoylprotein <=> Enzyme N6-(dihydrolipoyl)lysine. Dihydrolipoylprotein + Lipoyl-carrier protein E2 <=> Glycine cleavage system H + Enzyme N6-(dihydrolipoyl)lysine (R12432, EC 2.3.1.204). Catalysed by lipoyl-[GcvH]:protein N-lipoyltransferase: M2919_00410.
gamma-L-Glutamyl-L-cysteine <=> Glutathione. ATP + gamma-L-Glutamyl-L-cysteine + Glycine <=> ADP + Orthophosphate + Glutathione (R00497, EC 6.3.2.3). Catalysed by glutamate---cysteine ligase / glutathione synthase: gshAB.
D-Glucose 1-phosphate <=> D-Glucose 6-phosphate (R08639, EC 5.4.2.2). Catalysed by phosphoglucomutase: M2919_09120.
2-Oxoadipate <=> Glutaryl-CoA. 2-Oxoadipate + CoA + NAD+ <=> Glutaryl-CoA + CO2 + NADH + H+ (R01933, EC 1.2.1.-). Catalysed by dihydrolipoyl dehydrogenase: lpdA.
Malonyl-[acyl-carrier protein] + Hexadecanoyl-[acp] <=> 3-Oxostearoyl-[acp]. Hexadecanoyl-[acp] + Malonyl-[acyl-carrier protein] <=> 3-Oxostearoyl-[acp] + Acyl-carrier protein + CO2 (R07762, EC 2.3.1.179). Catalysed by 3-oxoacyl-[acyl-carrier-protein] synthase II: fabF.
(3R)-3-Hydroxyoctadecanoyl-[acyl-carrier protein] <=> (2E)-Octadecenoyl-[acp]. (3R)-3-Hydroxyoctadecanoyl-[acyl-carrier protein] <=> (2E)-Octadecenoyl-[acp] + H2O (R07764, EC 2.3.1.-, 4.2.1.-). Catalysed by 3-hydroxyacyl-[acyl-carrier-protein] dehydratase: fabZ.
(2E)-Octadecenoyl-[acp] <=> Octadecanoyl-[acyl-carrier protein]. (2E)-Octadecenoyl-[acp] + NADH + H+ <=> Octadecanoyl-[acyl-carrier protein] + NAD+ (R07765, EC 1.3.1.9). Catalysed by enoyl-[acyl-carrier protein] reductase II: fabK.
Octanoic acid <=> [Lipoyl-carrier protein E2]-N6-octanoyl-L-lysine. ATP + Octanoic acid + Lipoyl-carrier protein E2 <=> [Lipoyl-carrier protein E2]-N6-octanoyl-L-lysine + AMP + Diphosphate (R12429, EC 6.3.1.20). Catalysed by lipoate---protein ligase: M2919_07830.
CoA <=> Acyl-carrier protein. CoA + Apo-[acyl-carrier protein] <=> Adenosine 3',5'-bisphosphate + Acyl-carrier protein (R01625, EC 2.7.8.7). Catalysed by holo-[acyl-carrier protein] synthase: acpS (M2919_03740).
Propanoyl-CoA <=> Propanoyl phosphate. Propanoyl-CoA + Orthophosphate <=> Propanoyl phosphate + CoA (R00921, EC 2.3.1.222, 2.3.1.8). Catalysed by phosphate acetyltransferase: pta; phosphate propanoyltransferase: pduL (M2919_01950).
Propanoyl-CoA <=> Enzyme N6-(S-propyldihydrolipoyl)lysine. Propanoyl-CoA + Enzyme N6-(dihydrolipoyl)lysine <=> CoA + Enzyme N6-(S-propyldihydrolipoyl)lysine (R10998, EC 2.3.1.168). Catalysed by 2-oxoisovalerate dehydrogenase E2 component (dihydrolipoyl transacylase): M2919_02350.
L-Glutamate <=> L-Glutamine. L-Glutamine + H2O <=> L-Glutamate + Ammonia (R00256, EC 6.3.5.5). Catalysed by carbamoyl-phosphate synthase large subunit: carB.
L-Glutamate <=> D-Glutamate (R00260, EC 5.1.1.3). Catalysed by glutamate racemase: racE (M2919_00680).
Pyridoxine <=> Pyridoxine phosphate. ATP + Pyridoxine <=> ADP + Pyridoxine phosphate (R01909, EC 2.7.1.35). Catalysed by pyridoxine kinase: thiD (M2919_03075).
Glycine <=> L-2-Amino-3-oxobutanoic acid. Acetyl-CoA + Glycine <=> CoA + L-2-Amino-3-oxobutanoic acid (R00371, EC 2.3.1.29). Catalysed by glycine C-acetyltransferase: M2919_05695.
Ammonia <=> Carbamoyl phosphate. ATP + Ammonia + HCO3- <=> ADP + Carbamoyl phosphate + H2O (R00150, EC 2.7.2.2). Catalysed by carbamate kinase: arcC (M2919_06905).
Acetyl phosphate <=> Acetate. Acetyl phosphate + H2O <=> Acetate + Orthophosphate (R00317, EC 3.6.1.7). Catalysed by acylphosphatase: M2919_00650.
Pyruvate <=> Acetyl-CoA. Pyruvate + CoA + NAD+ <=> Acetyl-CoA + CO2 + NADH + H+ (R00209, EC 1.2.1.104). Catalysed by pyruvate dehydrogenase E1 component subunit alpha: pdhA (M2919_00510), pdhA (M2919_02980); pyruvate dehydrogenase E1 component subunit beta: M2919_00515, M2919_02975; dihydrolipoyl dehydrogenase: lpdA; pyruvate dehydrogenase E2 component (dihydrolipoyllysine-residue acetyltransferase): M2919_00520, M2919_02970, M2919_04630.
Pyruvate <=> Acetyl-CoA. Acetyl-CoA + Formate <=> CoA + Pyruvate (R00212, EC 2.3.1.54). Catalysed by formate C-acetyltransferase: pflB (M2919_02325).
Pyruvate <=> (S)-Lactate. (S)-Lactate + NAD+ <=> Pyruvate + NADH + H+ (R00703, EC 1.1.1.27). Catalysed by L-lactate dehydrogenase: M2919_02030.
Pyruvate <=> (R)-Lactate. (R)-Lactate + NAD+ <=> Pyruvate + NADH + H+ (R00704, EC 1.1.1.28). Catalysed by D-lactate dehydrogenase: M2919_03500.
Phosphoenolpyruvate <=> Pyruvate. Nucleoside triphosphate + Pyruvate <=> NDP + Phosphoenolpyruvate (R02320, EC 2.7.1.40). Catalysed by pyruvate kinase: pyk.
2-Oxoglutarate <=> Succinyl-CoA. 2-Oxoglutarate + CoA + NAD+ <=> Succinyl-CoA + CO2 + NADH + H+ (R08549, EC 1.2.1.105). Catalysed by dihydrolipoyl dehydrogenase: lpdA.
(S)-Methylmalonate semialdehyde <=> Propanoyl-CoA. (S)-Methylmalonate semialdehyde + CoA + NAD+ <=> Propanoyl-CoA + CO2 + NADH + H+ (R00935, EC 1.2.1.27). Catalysed by malonate-semialdehyde dehydrogenase (acetylating) / methylmalonate-semialdehyde dehydrogenase: M2919_01955.
2-Methylpropanoyl-CoA <=> [Dihydrolipoyllysine-residue (2-methylpropanoyl)transferase] S-(2-methylpropanoyl)dihydrolipoyllysine. 2-Methylpropanoyl-CoA + Enzyme N6-(dihydrolipoyl)lysine <=> CoA + [Dihydrolipoyllysine-residue (2-methylpropanoyl)transferase] S-(2-methylpropanoyl)dihydrolipoyllysine (R02662, EC 2.3.1.168). Catalysed by 2-oxoisovalerate dehydrogenase E2 component (dihydrolipoyl transacylase): M2919_02350.
Mandelonitrile <=> Prunasin. Prunasin + H2O <=> Mandelonitrile + D-Glucose (R02558, EC 3.2.1.21). Catalysed by beta-glucosidase: bglX (M2919_05960).
Prunasin <=> Amygdalin. Prunasin + D-Glucose <=> Amygdalin + H2O (R02985, EC 3.2.1.21). Catalysed by beta-glucosidase: bglX.
Quercetin <=> Isoquercitrin. Isoquercitrin + H2O <=> Quercetin + beta-D-Glucose (R13065, EC 3.2.1.21). Catalysed by beta-glucosidase: bglX.
Glycerone phosphate <=> Methylglyoxal. Glycerone phosphate <=> Methylglyoxal + Orthophosphate (R01016, EC 4.2.3.3). Catalysed by methylglyoxal synthase: mgsA (M2919_05035).
2-Deoxy-5-keto-D-gluconic acid 6-phosphate <=> 2-Deoxy-5-keto-D-gluconic acid. 2-Deoxy-5-keto-D-gluconic acid + ATP <=> 2-Deoxy-5-keto-D-gluconic acid 6-phosphate + ADP (R05661, EC 2.7.1.92). Catalysed by 5-dehydro-2-deoxygluconokinase: iolC (M2919_04965).
GDP <=> GTP. GTP + Pyruvate <=> GDP + Phosphoenolpyruvate (R00430, EC 2.7.1.40). Catalysed by pyruvate kinase: pyk.
Guanine <=> GMP. GMP + Diphosphate <=> Guanine + 5-Phospho-alpha-D-ribose 1-diphosphate (R01229, EC 2.4.2.8). Catalysed by hypoxanthine phosphoribosyltransferase: hpt (M2919_07935).
Xanthine <=> Xanthosine 5'-phosphate. Xanthosine 5'-phosphate + Diphosphate <=> Xanthine + 5-Phospho-alpha-D-ribose 1-diphosphate (R02142, EC 2.4.2.8). Catalysed by hypoxanthine phosphoribosyltransferase: hpt.
Xanthosine <=> Xanthine. Xanthosine + Orthophosphate <=> Xanthine + alpha-D-Ribose 1-phosphate (R02297, EC 2.4.2.1). Catalysed by purine-nucleoside phosphorylase: deoD; purine/pyrimidine-nucleoside phosphorylase: M2919_03895.
Deoxyguanosine <=> Guanine. Deoxyguanosine + Orthophosphate <=> Guanine + 2-Deoxy-D-ribose 1-phosphate (R01969, EC 2.4.2.1). Catalysed by purine-nucleoside phosphorylase: deoD.
GTP <=> dGTP. GTP + Formate <=> dGTP + CO2 + H2O (R11633, EC 1.1.98.6). Catalysed by ribonucleoside-triphosphate reductase (formate): nrdD (M2919_07810).
Tetrahydrofolate <=> 10-Formyltetrahydrofolate. L-Methionyl-tRNA + 10-Formyltetrahydrofolate <=> Tetrahydrofolate + N-Formylmethionyl-tRNA (R03940, EC 2.1.2.9). Catalysed by methionyl-tRNA formyltransferase: fmt (M2919_03695).
Adenosine <=> Adenine. Adenosine + Orthophosphate <=> Adenine + alpha-D-Ribose 1-phosphate (R01561, EC 2.4.2.1). Catalysed by purine-nucleoside phosphorylase: deoD; purine/pyrimidine-nucleoside phosphorylase: M2919_03895.
dATP <=> dADP. dATP + Pyruvate <=> dADP + Phosphoenolpyruvate (R01138, EC 2.7.1.40). Catalysed by pyruvate kinase: pyk.
dADP <=> dAMP. ATP + dAMP <=> ADP + dADP (R01547, EC 2.7.4.3). Catalysed by adenylate kinase: M2919_06840.
Deoxyadenosine <=> Deoxyinosine. Deoxyadenosine + H2O <=> Deoxyinosine + Ammonia (R02556, EC 3.5.4.4). Catalysed by adenosine deaminase: add.
Deoxyadenosine <=> Adenine. Deoxyadenosine + Orthophosphate <=> Adenine + 2-Deoxy-D-ribose 1-phosphate (R02557, EC 2.4.2.1). Catalysed by purine-nucleoside phosphorylase: deoD.
ATP <=> dATP. ATP + Formate <=> dATP + CO2 + H2O (R11634, EC 1.1.98.6). Catalysed by ribonucleoside-triphosphate reductase (formate): nrdD.
Hypoxanthine <=> Deoxyinosine. Deoxyinosine + Orthophosphate <=> Hypoxanthine + 2-Deoxy-D-ribose 1-phosphate (R02748, EC 2.4.2.1). Catalysed by purine-nucleoside phosphorylase: deoD.
IMP <=> Hypoxanthine. IMP + Diphosphate <=> Hypoxanthine + 5-Phospho-alpha-D-ribose 1-diphosphate (R01132, EC 2.4.2.8). Catalysed by hypoxanthine phosphoribosyltransferase: hpt.
IMP <=> GMP. IMP + Ammonia + NADP+ <=> GMP + NADPH + H+ (R01134, EC 1.7.1.7). Catalysed by GMP reductase: guaC (M2919_03085).
Dimethylallyl diphosphate <=> tRNA containing 6-isopentenyladenosine. Dimethylallyl diphosphate + tRNA adenine <=> Diphosphate + tRNA containing 6-isopentenyladenosine (R01122, EC 2.5.1.75). Catalysed by tRNA dimethylallyltransferase: miaA (M2919_09350).
2-Oxobutanoate <=> Propanoyl-CoA. 2-Oxobutanoate + CoA <=> Propanoyl-CoA + Formate (R06987, EC 2.3.1.54). Catalysed by formate C-acetyltransferase: pflB.
(S)-2-Methylbutanoyl-CoA <=> [Dihydrolipoyllysine-residue (2-methylpropanoyl)transferase] S-(2-methylbutanoyl)dihydrolipoyllysine. (S)-2-Methylbutanoyl-CoA + Enzyme N6-(dihydrolipoyl)lysine <=> CoA + [Dihydrolipoyllysine-residue (2-methylpropanoyl)transferase] S-(2-methylbutanoyl)dihydrolipoyllysine (R03174, EC 2.3.1.168). Catalysed by 2-oxoisovalerate dehydrogenase E2 component (dihydrolipoyl transacylase): M2919_02350.
D-Fructose 1-phosphate <=> Glycerone phosphate. D-Fructose 1-phosphate <=> Glycerone phosphate + D-Glyceraldehyde (R02568, EC 4.1.2.13). Catalysed by fructose-bisphosphate aldolase, class II: M2919_05465.
D-Fructose 1-phosphate <=> D-Fructose 1,6-bisphosphate. ATP + D-Fructose 1-phosphate <=> ADP + D-Fructose 1,6-bisphosphate (R13203, EC 2.7.1.56). Catalysed by 1-phosphofructokinase: pfkB (M2919_05605).
alpha-D-Glucose <=> beta-D-Glucose (R01602, EC 5.1.3.3). Catalysed by aldose 1-epimerase: M2919_04130.
beta-D-Glucose <=> beta-D-Glucose 6-phosphate. ATP + beta-D-Glucose <=> ADP + beta-D-Glucose 6-phosphate (R01600, EC 2.7.1.2). Catalysed by glucokinase: M2919_08670.
alpha-D-Glucose 6-phosphate <=> alpha-D-Glucose. Protein N(pi)-phospho-L-histidine + D-Glucose <=> Protein histidine + alpha-D-Glucose 6-phosphate (R02738, EC 2.7.1.199). Catalysed by sugar PTS system EIIA component: M2919_06240; maltose/glucose PTS system EIICB component: M2919_01040, M2919_08585.
Cytidine <=> Uridine. Cytidine + H2O <=> Uridine + Ammonia (R01878, EC 3.5.4.5). Catalysed by cytidine deaminase: M2919_06660.
Cytidine <=> Cytosine. Cytidine + Orthophosphate <=> Cytosine + alpha-D-Ribose 1-phosphate (R02296, EC 2.4.2.2). Catalysed by purine/pyrimidine-nucleoside phosphorylase: M2919_03895.
CMP <=> Cytidine. ATP + Cytidine <=> ADP + CMP (R00513, EC 2.7.1.48). Catalysed by uridine kinase: udk (M2919_07745).
CMP <=> Cytidine. UTP + Cytidine <=> UDP + CMP (R00516). Catalysed by uridine kinase: udk.
CMP <=> Cytidine. GTP + Cytidine <=> GDP + CMP (R00517, EC 2.7.1.48). Catalysed by uridine kinase: udk.
CMP <=> Cytidine. dATP + Cytidine <=> dADP + CMP (R01548). Catalysed by uridine kinase: udk.
CMP <=> Cytidine. dGTP + Cytidine <=> dGDP + CMP (R02091). Catalysed by uridine kinase: udk.
CMP <=> Cytidine. dCTP + Cytidine <=> dCDP + CMP (R02371). Catalysed by uridine kinase: udk.
CMP <=> Cytidine. dUTP + Cytidine <=> dUDP + CMP (R02372). Catalysed by uridine kinase: udk.
CDP <=> CMP. ATP + CMP <=> ADP + CDP (R00512, EC 2.7.4.25). Catalysed by CMP/dCMP kinase: cmk (M2919_02170).
dUDP <=> dUMP. ATP + dUMP <=> ADP + dUDP (R02098, EC 2.7.4.9). Catalysed by dTMP kinase: tmk.
dUTP <=> UTP. UTP + Formate <=> dUTP + CO2 + H2O (R11635, EC 1.1.98.6). Catalysed by ribonucleoside-triphosphate reductase (formate): nrdD.
CTP <=> dCTP. CTP + Formate <=> dCTP + CO2 + H2O (R11636, EC 1.1.98.6). Catalysed by ribonucleoside-triphosphate reductase (formate): nrdD.
L-Serine <=> Dehydroalanine. L-Serine <=> Dehydroalanine + H2O (R00590, EC 4.3.1.17). Catalysed by L-serine dehydratase: sdaAB, sdaAA.
Hydroxyproline <=> L-1-Pyrroline-3-hydroxy-5-carboxylate. Hydroxyproline + NAD+ <=> L-1-Pyrroline-3-hydroxy-5-carboxylate + NADH + H+ (R03291, EC 1.5.1.2). Catalysed by pyrroline-5-carboxylate reductase: proC.

The pathway described above: Metabolic pathways - Vagococcus lutrae
KEGG pathway vlu01100
